One subsystem of SRR9219860.asm1 (Gibbons-Lab/2021_microbiome_course_data), a genome-scale metabolic model of an organism or community that the file does not name: 11 reactions and 12 genes.
The model file names no subsystems; reactions are grouped by the subsystem or pathway that their identifiers have in BiGG, VMH, KEGG or MetaCyc, so a group may be only a fragment of its pathway.

1. 5-aminopentanoate:2-oxoglutarate aminotransferase, EC 2.6.1.48
   5-Aminopentanoate + 2-Oxoglutarate <=> L-Glutamate + 5-Oxopentanoate  (cytosol)
   Genes: k141_1056_7

2. Glutarate-semialdehyde:NAD+ oxidoreductase, EC 1.2.1.20
   H2O + NAD+ + 5-Oxopentanoate <=> Glutarate + 2 H+ + NADH  (cytosol)
   Genes: k141_1056_6 or k141_701_22

3. Glutaryl-CoA synthetase, EC 6.2.1.6
   ATP + CoA + Glutarate => ADP + Glutaryl-CoA mitochondria + Phosphate  (cytosol)
   Genes: k141_1592_126

4. Glutaryl CoAdihydrolipoamide S succinyltransferase, EC 2.3.1.61
   S-Glutaryldihydrolipoamide + CoA <=> Dihydrolipoamide + Glutaryl-CoA mitochondria  (cytosol)
   Genes: k141_1592_123 or k141_1592_124

5. Glutaryl-CoA dehydrogenase (citosol), EC 1.3.8.6, 1.3.99.7
   FAD + Glutaryl-CoA mitochondria + H+ => Crotonoyl-CoA + CO2 + FADH2  (cytosol)
   Genes: k141_2172_1 or k141_2183_6

6. Glutarate hydroxylase
   2-Oxoglutarate + Glutarate + O2 => (S)-2-Hydroxyglutarate + CO2 + Succinate  (cytosol)
   Genes: k141_1056_4

7. Lysine racemase, EC 5.1.1.5, 5.1.1.9
   L-Lysine <=> D-Lysine  (cytosol)
   Genes: k141_1674_2

8. D Amino acid dehydrogenase
   FAD + H2O + D-Lysine => 6-Amino-2-oxohexanoate + FADH2 + Ammonium  (cytosol)
   Genes: k141_360_18

9. D Lysine2 oxoglutarate aminotransferase
   2-Oxoglutarate + D-Lysine <=> 6-Amino-2-oxohexanoate + D-Glutamate  (cytosol)
   Genes: k141_244_48

10. D Lysinepyruvate aminotransferase
   D-Lysine + Pyruvate <=> 6-Amino-2-oxohexanoate + D-Alanine  (cytosol)
   Genes: k141_244_48

11. 2 Oxoadipatelipoamde 2 oxidoreductase decarboxylating and acceptor succinylating, EC 1.2.4.2
   2 Oxoadipate + H+ + Lipoamide => S-Glutaryldihydrolipoamide + CO2  (cytosol)
   Genes: k141_1592_124

Subsystem: Lysine metabolism